Sulfur cycle - Paraglaciecola hydrolytica S66
KEGG pathway phyd01320
Organism: Paraglaciecola hydrolytica S66
The steps and any description are KEGG's general ones. This genome's genes are matched to them by orthology.
Only part of this genome's gene assignments is listed here.
Class: Pathway map

Reactions
Sulfate => Adenylyl sulfate. ATP + Sulfate <=> Diphosphate + Adenylyl sulfate (R00529, EC 2.7.7.4). Catalysed by sulfate adenylyltransferase subunit 2: AX660_08090.
